One subsystem of TBepi2057 (joshamilton/Hamilton_acI_2017), a genome-scale metabolic model of an organism or community that the file does not name: 5 reactions and 5 genes.
The model file names no subsystems; reactions are grouped by the subsystem or pathway that their identifiers have in BiGG, VMH, KEGG or MetaCyc, so a group may be only a fragment of its pathway.

reaction | equation | compartment | EC | gene rule | PMID
beta-D-Glucose-6-phosphate:NADP+ 1-oxoreductase | beta-D-Glucose 6-phosphate <-> 6-phospho-D-glucono-1-5-lactone | cytosol | 1.1.1.49 | TBepi2057_CDS_1489 | -
ATP:D-ribose-5-phosphate pyrophosphotransferase | ribose-5-phosphate <-> PRPP | cytosol | 2.7.6.1 | TBepi2057_CDS_1349 | -
2-Deoxy-D-ribose-5-phosphate acetaldehyde-lyase | deoxyribose-5-phosphate <-> Acetaldehyde + Glyceraldehyde3-phosphate | cytosol | 4.1.2.4 | TBepi2057_CDS_1524 | -
6-Phospho-D-gluconate:NADP+ 2-oxidoreductase (decarboxylating) | 6-Phospho-D-gluconate -> D-Ribulose5-phosphate | cytosol | 1.1.1.351, 1.1.1.44 | TBepi2057_CDS_1488 | -
D-Ribulose-5-phosphate 3-epimerase | D-Ribulose5-phosphate <-> D-Xylulose5-phosphate | cytosol | 5.1.3.1 | TBepi2057_CDS_1886 | -

Genes: TBepi2057_CDS_1886, TBepi2057_CDS_1489, TBepi2057_CDS_1349, TBepi2057_CDS_1524, TBepi2057_CDS_1488

Subsystem: Pentose phosphate pathway